# Fatty acid metabolism - Corynebacterium lizhenjunii
KEGG pathway cliz01212
Organism: Corynebacterium lizhenjunii (Prokaryotes > Bacteria > Actinomycetota > Corynebacterium)
Projected from a reference pathway through KEGG orthologs, so not all of it need apply to this organism.
Class: Pathway map

[Fatty acid biosynthesis, elongation (module M00083, complete in this genome)]
(1) Acetyl-[acyl-carrier protein] + Malonyl-[acyl-carrier protein] => Acetoacetyl-[acp]. Acetyl-[acyl-carrier protein] + Malonyl-[acyl-carrier protein] <=> Acetoacetyl-[acp] + CO2 + Acyl-carrier protein (R04355, EC 2.3.1.-). Catalysed by fatty acid synthase, bacteria type: G7Y31_01330, G7Y31_09860.
(2) Acetoacetyl-[acp] => (3R)-3-Hydroxybutanoyl-[acyl-carrier protein]. (3R)-3-Hydroxybutanoyl-[acyl-carrier protein] + NADP+ <=> Acetoacetyl-[acp] + NADPH + H+ (R04533, EC 1.1.1.100, 2.3.1.-). Catalysed by 3-oxoacyl-[acyl-carrier protein] reductase: G7Y31_10260; fatty acid synthase, bacteria type: G7Y31_01330, G7Y31_09860.
(3) (3R)-3-Hydroxybutanoyl-[acyl-carrier protein] => But-2-enoyl-[acyl-carrier protein]. (3R)-3-Hydroxybutanoyl-[acyl-carrier protein] <=> But-2-enoyl-[acyl-carrier protein] + H2O (R04428, EC 2.3.1.-). Catalysed by fatty acid synthase, bacteria type: G7Y31_01330, G7Y31_09860.
(4) But-2-enoyl-[acyl-carrier protein] => Butyryl-[acp]. Butyryl-[acp] + NAD+ <=> But-2-enoyl-[acyl-carrier protein] + NADH + H+ (R04429, EC 2.3.1.-). Catalysed by fatty acid synthase, bacteria type: G7Y31_01330, G7Y31_09860.
(5) Butyryl-[acp] + Malonyl-[acyl-carrier protein] => 3-Oxohexanoyl-[acp]. Butyryl-[acp] + Malonyl-[acyl-carrier protein] <=> 3-Oxohexanoyl-[acp] + CO2 + Acyl-carrier protein (R04952, EC 2.3.1.-). Catalysed by fatty acid synthase, bacteria type: G7Y31_01330, G7Y31_09860.
(6) 3-Oxohexanoyl-[acp] => (3R)-3-Hydroxyhexanoyl-[acyl-carrier protein]. (3R)-3-Hydroxyhexanoyl-[acyl-carrier protein] + NADP+ <=> 3-Oxohexanoyl-[acp] + NADPH + H+ (R04953, EC 1.1.1.100, 2.3.1.-). Catalysed by 3-oxoacyl-[acyl-carrier protein] reductase: G7Y31_10260; fatty acid synthase, bacteria type: G7Y31_01330, G7Y31_09860.
(7) (3R)-3-Hydroxyhexanoyl-[acyl-carrier protein] => trans-Hex-2-enoyl-[acp]. (3R)-3-Hydroxyhexanoyl-[acyl-carrier protein] <=> trans-Hex-2-enoyl-[acp] + H2O (R04954, EC 2.3.1.-). Catalysed by fatty acid synthase, bacteria type: G7Y31_01330, G7Y31_09860.
(8) trans-Hex-2-enoyl-[acp] => Hexanoyl-[acp]. Hexanoyl-[acp] + NAD+ <=> trans-Hex-2-enoyl-[acp] + NADH + H+ (R04955, EC 2.3.1.-). Catalysed by fatty acid synthase, bacteria type: G7Y31_01330, G7Y31_09860.
(9) Hexanoyl-[acp] + Malonyl-[acyl-carrier protein] => 3-Oxooctanoyl-[acp]. Hexanoyl-[acp] + Malonyl-[acyl-carrier protein] <=> 3-Oxooctanoyl-[acp] + CO2 + Acyl-carrier protein (R04957, EC 2.3.1.-). Catalysed by fatty acid synthase, bacteria type: G7Y31_01330, G7Y31_09860.
(10) 3-Oxooctanoyl-[acp] => (3R)-3-Hydroxyoctanoyl-[acyl-carrier protein]. (3R)-3-Hydroxyoctanoyl-[acyl-carrier protein] + NADP+ <=> 3-Oxooctanoyl-[acp] + NADPH + H+ (R04536, EC 1.1.1.100, 2.3.1.-). Catalysed by 3-oxoacyl-[acyl-carrier protein] reductase: G7Y31_10260; fatty acid synthase, bacteria type: G7Y31_01330, G7Y31_09860.
(11) (3R)-3-Hydroxyoctanoyl-[acyl-carrier protein] => trans-Oct-2-enoyl-[acp]. (3R)-3-Hydroxyoctanoyl-[acyl-carrier protein] <=> trans-Oct-2-enoyl-[acp] + H2O (R04537, EC 2.3.1.-). Catalysed by fatty acid synthase, bacteria type: G7Y31_01330, G7Y31_09860.
(12) trans-Oct-2-enoyl-[acp] => Octanoyl-[acp]. Octanoyl-[acp] + NAD+ <=> trans-Oct-2-enoyl-[acp] + NADH + H+ (R04958, EC 2.3.1.-). Catalysed by fatty acid synthase, bacteria type: G7Y31_01330, G7Y31_09860.
(13) Octanoyl-[acp] + Malonyl-[acyl-carrier protein] => 3-Oxodecanoyl-[acp]. Octanoyl-[acp] + Malonyl-[acyl-carrier protein] <=> 3-Oxodecanoyl-[acp] + CO2 + Acyl-carrier protein (R04960, EC 2.3.1.-). Catalysed by fatty acid synthase, bacteria type: G7Y31_01330, G7Y31_09860.
(14) 3-Oxodecanoyl-[acp] => (3R)-3-Hydroxydecanoyl-[acyl-carrier protein]. (3R)-3-Hydroxydecanoyl-[acyl-carrier protein] + NADP+ <=> 3-Oxodecanoyl-[acp] + NADPH (R04534, EC 1.1.1.100, 2.3.1.-). Catalysed by 3-oxoacyl-[acyl-carrier protein] reductase: G7Y31_10260; fatty acid synthase, bacteria type: G7Y31_01330, G7Y31_09860.
(15) (3R)-3-Hydroxydecanoyl-[acyl-carrier protein] => trans-Dec-2-enoyl-[acp]. (3R)-3-Hydroxydecanoyl-[acyl-carrier protein] <=> trans-Dec-2-enoyl-[acp] + H2O (R04535, EC 2.3.1.-). Catalysed by fatty acid synthase, bacteria type: G7Y31_01330, G7Y31_09860.
(16) trans-Dec-2-enoyl-[acp] => Decanoyl-[acp]. Decanoyl-[acp] + NAD+ <=> trans-Dec-2-enoyl-[acp] + NADH + H+ (R04961, EC 2.3.1.-). Catalysed by fatty acid synthase, bacteria type: G7Y31_01330, G7Y31_09860.
(17) Decanoyl-[acp] + Malonyl-[acyl-carrier protein] => 3-Oxododecanoyl-[acp]. Decanoyl-[acp] + Malonyl-[acyl-carrier protein] <=> 3-Oxododecanoyl-[acp] + CO2 + Acyl-carrier protein (R04963, EC 2.3.1.-). Catalysed by fatty acid synthase, bacteria type: G7Y31_01330, G7Y31_09860.
(18) 3-Oxododecanoyl-[acp] => (3R)-3-Hydroxydodecanoyl-[acyl-carrier protein]. (3R)-3-Hydroxydodecanoyl-[acyl-carrier protein] + NADP+ <=> 3-Oxododecanoyl-[acp] + NADPH + H+ (R04964, EC 1.1.1.100, 2.3.1.-). Catalysed by 3-oxoacyl-[acyl-carrier protein] reductase: G7Y31_10260; fatty acid synthase, bacteria type: G7Y31_01330, G7Y31_09860.
(19) (3R)-3-Hydroxydodecanoyl-[acyl-carrier protein] => trans-Dodec-2-enoyl-[acp]. (3R)-3-Hydroxydodecanoyl-[acyl-carrier protein] <=> trans-Dodec-2-enoyl-[acp] + H2O (R04965, EC 2.3.1.-). Catalysed by fatty acid synthase, bacteria type: G7Y31_01330, G7Y31_09860.
(20) trans-Dodec-2-enoyl-[acp] => Dodecanoyl-[acyl-carrier protein]. Dodecanoyl-[acyl-carrier protein] + NAD+ <=> trans-Dodec-2-enoyl-[acp] + NADH + H+ (R04724, EC 2.3.1.-). Catalysed by fatty acid synthase, bacteria type: G7Y31_01330, G7Y31_09860.
(21) Dodecanoyl-[acyl-carrier protein] + Malonyl-[acyl-carrier protein] => 3-Oxotetradecanoyl-[acp]. Dodecanoyl-[acyl-carrier protein] + Malonyl-[acyl-carrier protein] <=> 3-Oxotetradecanoyl-[acp] + CO2 + Acyl-carrier protein (R04726, EC 2.3.1.-). Catalysed by fatty acid synthase, bacteria type: G7Y31_01330, G7Y31_09860.
(22) 3-Oxotetradecanoyl-[acp] => (3R)-3-Hydroxytetradecanoyl-[acyl-carrier protein]. (3R)-3-Hydroxytetradecanoyl-[acyl-carrier protein] + NADP+ <=> 3-Oxotetradecanoyl-[acp] + NADPH + H+ (R04566, EC 1.1.1.100, 2.3.1.-). Catalysed by 3-oxoacyl-[acyl-carrier protein] reductase: G7Y31_10260; fatty acid synthase, bacteria type: G7Y31_01330, G7Y31_09860.
(23) (3R)-3-Hydroxytetradecanoyl-[acyl-carrier protein] => trans-Tetradec-2-enoyl-[acp]. (3R)-3-Hydroxytetradecanoyl-[acyl-carrier protein] <=> trans-Tetradec-2-enoyl-[acp] + H2O (R04568, EC 2.3.1.-). Catalysed by fatty acid synthase, bacteria type: G7Y31_01330, G7Y31_09860.
(24) trans-Tetradec-2-enoyl-[acp] => Tetradecanoyl-[acp]. Tetradecanoyl-[acp] + NAD+ <=> trans-Tetradec-2-enoyl-[acp] + NADH + H+ (R04966, EC 2.3.1.-). Catalysed by fatty acid synthase, bacteria type: G7Y31_01330, G7Y31_09860.
(25) Tetradecanoyl-[acp] + Malonyl-[acyl-carrier protein] => 3-Oxohexadecanoyl-[acp]. Tetradecanoyl-[acp] + Malonyl-[acyl-carrier protein] <=> 3-Oxohexadecanoyl-[acp] + CO2 + Acyl-carrier protein (R04968, EC 2.3.1.-). Catalysed by fatty acid synthase, bacteria type: G7Y31_01330, G7Y31_09860.
(26) 3-Oxohexadecanoyl-[acp] => (3R)-3-Hydroxypalmitoyl-[acyl-carrier protein]. (3R)-3-Hydroxypalmitoyl-[acyl-carrier protein] + NADP+ <=> 3-Oxohexadecanoyl-[acp] + NADPH + H+ (R04543, EC 1.1.1.100, 2.3.1.-). Catalysed by 3-oxoacyl-[acyl-carrier protein] reductase: G7Y31_10260; fatty acid synthase, bacteria type: G7Y31_01330, G7Y31_09860.
(27) (3R)-3-Hydroxypalmitoyl-[acyl-carrier protein] => trans-Hexadec-2-enoyl-[acp]. (3R)-3-Hydroxypalmitoyl-[acyl-carrier protein] <=> trans-Hexadec-2-enoyl-[acp] + H2O (R04544, EC 2.3.1.-). Catalysed by fatty acid synthase, bacteria type: G7Y31_01330, G7Y31_09860.
(28) trans-Hexadec-2-enoyl-[acp] => Hexadecanoyl-[acp]. Hexadecanoyl-[acp] + NAD+ <=> trans-Hexadec-2-enoyl-[acp] + NADH + H+ (R04969, EC 2.3.1.-). Catalysed by fatty acid synthase, bacteria type: G7Y31_01330, G7Y31_09860.

[beta-Oxidation (module M00087, partly present)]
(1) Palmitoyl-CoA => trans-Hexadec-2-enoyl-CoA. Palmitoyl-CoA + FAD <=> trans-Hexadec-2-enoyl-CoA + FADH2 (R01279, EC 1.3.3.6). Catalysed by acyl-CoA oxidase: G7Y31_10270.
(2) trans-Hexadec-2-enoyl-CoA <=> (S)-3-Hydroxyhexadecanoyl-CoA. (S)-3-Hydroxyhexadecanoyl-CoA <=> trans-Hexadec-2-enoyl-CoA + H2O (R04738, EC 4.2.1.17). Catalysed by enoyl-CoA hydratase: G7Y31_03820.
(3) (S)-3-Hydroxyhexadecanoyl-CoA <=> 3-Oxopalmitoyl-CoA. (S)-3-Hydroxyhexadecanoyl-CoA + NAD+ <=> 3-Oxopalmitoyl-CoA + NADH + H+ (R04737, EC 1.1.1.35). Catalysed by 3-hydroxyacyl-CoA dehydrogenase: G7Y31_02875.
(4) 3-Oxopalmitoyl-CoA <=> Tetradecanoyl-CoA + Acetyl-CoA. Reaction R03991. No gene is listed for this step.
(5) Tetradecanoyl-CoA => trans-Tetradec-2-enoyl-CoA. Tetradecanoyl-CoA + FAD <=> trans-Tetradec-2-enoyl-CoA + FADH2 (R03990, EC 1.3.3.6). Catalysed by acyl-CoA oxidase: G7Y31_10270.
(6) trans-Tetradec-2-enoyl-CoA <=> (S)-3-Hydroxytetradecanoyl-CoA. (S)-3-Hydroxytetradecanoyl-CoA <=> trans-Tetradec-2-enoyl-CoA + H2O (R04740, EC 4.2.1.17). Catalysed by enoyl-CoA hydratase: G7Y31_03820.
(7) (S)-3-Hydroxytetradecanoyl-CoA <=> 3-Oxotetradecanoyl-CoA. (S)-3-Hydroxytetradecanoyl-CoA + NAD+ <=> 3-Oxotetradecanoyl-CoA + NADH (R04739, EC 1.1.1.35). Catalysed by 3-hydroxyacyl-CoA dehydrogenase: G7Y31_02875.
(8) 3-Oxotetradecanoyl-CoA <=> Lauroyl-CoA + Acetyl-CoA. Reaction R03858. No gene is listed for this step.
(9) Lauroyl-CoA => 2-trans-Dodecenoyl-CoA. Lauroyl-CoA + FAD <=> 2-trans-Dodecenoyl-CoA + FADH2 (R03857, EC 1.3.3.6). Catalysed by acyl-CoA oxidase: G7Y31_10270.
(10) 2-trans-Dodecenoyl-CoA <=> (S)-3-Hydroxydodecanoyl-CoA. (S)-3-Hydroxydodecanoyl-CoA <=> 2-trans-Dodecenoyl-CoA + H2O (R04170, EC 4.2.1.17). Catalysed by enoyl-CoA hydratase: G7Y31_03820.
(11) (S)-3-Hydroxydodecanoyl-CoA <=> 3-Oxododecanoyl-CoA. (S)-3-Hydroxydodecanoyl-CoA + NAD+ <=> 3-Oxododecanoyl-CoA + NADH + H+ (R04741, EC 1.1.1.35). Catalysed by 3-hydroxyacyl-CoA dehydrogenase: G7Y31_02875.
(12) 3-Oxododecanoyl-CoA <=> Decanoyl-CoA + Acetyl-CoA. Reaction R04742. No gene is listed for this step.
(13) Decanoyl-CoA => trans-Dec-2-enoyl-CoA. Decanoyl-CoA + FAD <=> trans-Dec-2-enoyl-CoA + FADH2 (R04754, EC 1.3.3.6). Catalysed by acyl-CoA oxidase: G7Y31_10270.
(14) trans-Dec-2-enoyl-CoA <=> (S)-Hydroxydecanoyl-CoA. (S)-Hydroxydecanoyl-CoA <=> trans-Dec-2-enoyl-CoA + H2O (R04744, EC 4.2.1.17). Catalysed by enoyl-CoA hydratase: G7Y31_03820.
(15) (S)-Hydroxydecanoyl-CoA <=> 3-Oxodecanoyl-CoA. (S)-Hydroxydecanoyl-CoA + NAD+ <=> 3-Oxodecanoyl-CoA + NADH + H+ (R04743, EC 1.1.1.35). Catalysed by 3-hydroxyacyl-CoA dehydrogenase: G7Y31_02875.
(16) 3-Oxodecanoyl-CoA <=> Octanoyl-CoA + Acetyl-CoA. Reaction R03778. No gene is listed for this step.
(17) Octanoyl-CoA => trans-Oct-2-enoyl-CoA. Octanoyl-CoA + FAD <=> trans-Oct-2-enoyl-CoA + FADH2 (R03777, EC 1.3.3.6). Catalysed by acyl-CoA oxidase: G7Y31_10270.
(18) trans-Oct-2-enoyl-CoA <=> (S)-3-Hydroxyoctanoyl-CoA. (S)-3-Hydroxyoctanoyl-CoA <=> trans-Oct-2-enoyl-CoA + H2O (R04746, EC 4.2.1.17). Catalysed by enoyl-CoA hydratase: G7Y31_03820.
(19) (S)-3-Hydroxyoctanoyl-CoA <=> 3-Oxooctanoyl-CoA. (S)-3-Hydroxyoctanoyl-CoA + NAD+ <=> 3-Oxooctanoyl-CoA + NADH + H+ (R04745, EC 1.1.1.35). Catalysed by 3-hydroxyacyl-CoA dehydrogenase: G7Y31_02875.
(20) 3-Oxooctanoyl-CoA <=> Hexanoyl-CoA + Acetyl-CoA. Reaction R04747. No gene is listed for this step.
(21) Hexanoyl-CoA => trans-Hex-2-enoyl-CoA. Hexanoyl-CoA + FAD <=> trans-Hex-2-enoyl-CoA + FADH2 (R04751, EC 1.3.3.6). Catalysed by acyl-CoA oxidase: G7Y31_10270.
(22) trans-Hex-2-enoyl-CoA <=> (S)-Hydroxyhexanoyl-CoA. (S)-Hydroxyhexanoyl-CoA <=> trans-Hex-2-enoyl-CoA + H2O (R04749, EC 4.2.1.17). Catalysed by enoyl-CoA hydratase: G7Y31_03820.
(23) (S)-Hydroxyhexanoyl-CoA <=> 3-Oxohexanoyl-CoA. (S)-Hydroxyhexanoyl-CoA + NAD+ <=> 3-Oxohexanoyl-CoA + NADH + H+ (R04748, EC 1.1.1.35). Catalysed by 3-hydroxyacyl-CoA dehydrogenase: G7Y31_02875.
(24) 3-Oxohexanoyl-CoA <=> Butanoyl-CoA + Acetyl-CoA. Acetyl-CoA + Butanoyl-CoA <=> CoA + 3-Oxohexanoyl-CoA (R01177, EC 2.3.1.9). Catalysed by acetyl-CoA C-acetyltransferase: G7Y31_02880, G7Y31_03810, G7Y31_10265.
(25) Butanoyl-CoA <=> Crotonoyl-CoA. Butanoyl-CoA + FAD <=> FADH2 + Crotonoyl-CoA (R01175, EC 1.3.3.6). Catalysed by acyl-CoA oxidase: G7Y31_10270.
(26) Crotonoyl-CoA <=> (S)-3-Hydroxybutanoyl-CoA. (S)-3-Hydroxybutanoyl-CoA <=> Crotonoyl-CoA + H2O (R03026, EC 4.2.1.17). Catalysed by enoyl-CoA hydratase: G7Y31_03820.
(27) (S)-3-Hydroxybutanoyl-CoA <=> Acetoacetyl-CoA. (S)-3-Hydroxybutanoyl-CoA + NAD+ <=> Acetoacetyl-CoA + NADH + H+ (R01975, EC 1.1.1.35). Catalysed by 3-hydroxyacyl-CoA dehydrogenase: G7Y31_02875.
(28) Acetoacetyl-CoA <=> Acetyl-CoA. 2 Acetyl-CoA <=> CoA + Acetoacetyl-CoA (R00238, EC 2.3.1.9). Catalysed by acetyl-CoA C-acetyltransferase: G7Y31_02880, G7Y31_03810, G7Y31_10265.

[Fatty acid biosynthesis, initiation (module M00082, partly present)]
(1) Acetyl-CoA => Malonyl-CoA. ATP + Acetyl-CoA + HCO3- <=> ADP + Orthophosphate + Malonyl-CoA (R00742, EC 6.4.1.2). Catalysed by acetyl-CoA/propionyl-CoA/long-chain acyl-CoA carboxylase, biotin carboxylase, biotin carboxyl carrier protein: G7Y31_09095, G7Y31_09235.
(2) Malonyl-CoA => Malonyl-[acyl-carrier protein]. Malonyl-CoA + Acyl-carrier protein <=> CoA + Malonyl-[acyl-carrier protein] (R01626, EC 2.3.1.-). Catalysed by fatty acid synthase, bacteria type: G7Y31_01330, G7Y31_09860.
(3) From the substrate of step 1: Acetyl-CoA => Acetyl-[acyl-carrier protein]. Acetyl-CoA + Acyl-carrier protein <=> CoA + Acetyl-[acyl-carrier protein] (R01624, EC 2.3.1.-). Catalysed by fatty acid synthase, bacteria type: G7Y31_01330, G7Y31_09860.
(4) Acetyl-[acyl-carrier protein] + Malonyl-[acyl-carrier protein] => Acetoacetyl-[acp]. Reaction R04355 (G7Y31_01330, G7Y31_09860), as in step 1 of module M00083.

[Further reactions]
(6Z,9Z,12Z,15Z,18Z,21Z)-Tetracosahexaenoyl-CoA => (2E,6Z,9Z,12Z,15Z,18Z,21Z)-Tetracosaheptaenoyl-CoA. (6Z,9Z,12Z,15Z,18Z,21Z)-Tetracosahexaenoyl-CoA + Oxygen <=> (2E,6Z,9Z,12Z,15Z,18Z,21Z)-Tetracosaheptaenoyl-CoA + Hydrogen peroxide (R07934, EC 1.3.3.6). Catalysed by acyl-CoA oxidase: G7Y31_10270.
(6Z,9Z,12Z,15Z,18Z)-Tetracosapentaenoyl-CoA => (2E,6Z,9Z,12Z,15Z,18Z)-Tetracosahexaenoyl-CoA. (6Z,9Z,12Z,15Z,18Z)-Tetracosapentaenoyl-CoA + Oxygen <=> (2E,6Z,9Z,12Z,15Z,18Z)-Tetracosahexaenoyl-CoA + Hydrogen peroxide (R07950, EC 1.3.3.6). Catalysed by acyl-CoA oxidase: G7Y31_10270.
Hexadecanoic acid => Palmitoyl-CoA. ATP + Hexadecanoic acid + CoA <=> AMP + Palmitoyl-CoA + Diphosphate (R01280, EC 6.2.1.3). Catalysed by long-chain-fatty-acid---CoA ligase: G7Y31_01335, G7Y31_01350, G7Y31_08680.
Hexadecanoyl-[acp] => 3-Oxostearoyl-[acp]. Hexadecanoyl-[acp] + Malonyl-[acyl-carrier protein] <=> 3-Oxostearoyl-[acp] + Acyl-carrier protein + CO2 (R07762, EC 2.3.1.-). Catalysed by fatty acid synthase, bacteria type: G7Y31_01330, G7Y31_09860.
3-Oxostearoyl-[acp] => (3R)-3-Hydroxyoctadecanoyl-[acyl-carrier protein]. 3-Oxostearoyl-[acp] + NADPH + H+ <=> (3R)-3-Hydroxyoctadecanoyl-[acyl-carrier protein] + NADP+ (R07763, EC 1.1.1.100, 2.3.1.-). Catalysed by 3-oxoacyl-[acyl-carrier protein] reductase: G7Y31_10260; fatty acid synthase, bacteria type: G7Y31_01330, G7Y31_09860.
(3R)-3-Hydroxyoctadecanoyl-[acyl-carrier protein] => (2E)-Octadecenoyl-[acp]. (3R)-3-Hydroxyoctadecanoyl-[acyl-carrier protein] <=> (2E)-Octadecenoyl-[acp] + H2O (R07764, EC 2.3.1.-). Catalysed by fatty acid synthase, bacteria type: G7Y31_01330, G7Y31_09860.
(2E)-Octadecenoyl-[acp] => Octadecanoyl-[acyl-carrier protein]. (2E)-Octadecenoyl-[acp] + NADH + H+ <=> Octadecanoyl-[acyl-carrier protein] + NAD+ (R07765, EC 2.3.1.-). Catalysed by fatty acid synthase, bacteria type: G7Y31_01330, G7Y31_09860.
Hexadecanoyl-[acp] => Palmitoyl-CoA. Hexadecanoyl-[acp] + CoA <=> Palmitoyl-CoA + Acyl-carrier protein (R10700, EC 2.3.1.-). Catalysed by fatty acid synthase, bacteria type: G7Y31_01330, G7Y31_09860.

[Modules complete in this genome]
beta-Oxidation, acyl-CoA synthesis (M00086)
Fatty acid biosynthesis, elongation (M00083)
